One subsystem of 189518.3 (emmamglass/PATHGENN), a genome-scale metabolic model of Leptospira interrogans serovar Lai str. 56601: 19 reactions and 22 genes.
The model file names no subsystems; reactions are grouped by the subsystem or pathway that their identifiers have in BiGG, VMH, KEGG or MetaCyc, so a group may be only a fragment of its pathway.
The model names genes by KEGG entries, such as tth:TT_C0815. These are probably homologs, not this organism's own genes.

reaction | equation | compartment | EC | gene rule | PMID
Phsophatidyl-L-serine carboxy-lyase | ps_BS + H+ <=> Phosphatidylethanolamine + CO2 | cytosol | 4.1.1.65 | tth:TT_C0815 or lil:LA_2616 | -
Phosphatidylethanolamine phosphatidohydrolase | H2O + Phosphatidylethanolamine <=> 1,2-diacyl-sn-glycerol 3-phosphate + H+ + Aminoethanol | cytosol | 3.1.4.4 | fsi:Flexsi_0525 or weo:ASM33_05685 | -
Phosphatidylcholine phosphatidohydrolase | Lecithin + H2O <=> H+ + Choline + 1,2-diacyl-sn-glycerol 3-phosphate | cytosol | 3.1.4.4 | fsi:Flexsi_0525 or weo:ASM33_05685 | -
CTP:1,2-diacyl-sn-glycerol 3-phosphotransferase | CTP + 1,2-Diacyl-sn-glycerol <=> H+ + CDP + 1,2-diacyl-sn-glycerol 3-phosphate | cytosol | 2.7.1.174 | bsto:C0V70_02780 | -
CTP:phosphatidate cytidyltransferase | CTP + 1,2-diacyl-sn-glycerol 3-phosphate <=> PPi + CDP-diacylglycerol | cytosol | 2.7.7.41 | lil:LA_3293 | -
CDPdiacylglycerol:sn-glycerol-3-phosphate 3-phosphatidyltransferase | CDP-diacylglycerol + Glycerol-3-phosphate <=> CMP + H+ + Phosphatidylglycerophosphate | cytosol | 2.7.8.5 | lil:LA_2001 | -
Phosphatidylglycerophosphate phosphohydrolase | Phosphatidylglycerophosphate + H2O <=> Phosphate + Phosphatidylglycerol | cytosol | 3.1.3.27 | mxa:MXAN_0034 | -
Cdp-Diacylglycerol:Phosphatidylglycerol 3-Phosphatidyltransferase | CDP-diacylglycerol + Phosphatidylglycerol <=> Cardiolipin + CMP + H+ | cytosol | 2.7.8.- | lil:LA_1139 | -
cardiolipin synthase | 2 Phosphatidylglycerol <=> Glycerol + Cardiolipin | cytosol | 2.7.8.- | anc:GBB76_17500 | -
L-2-Lysophosphatidylethanolamine aldehydohydrolase | L-1-Lysophosphatidylethanolamine + H2O <=> Carboxylic acid + H+ + Glycerophosphoethanolamine | cytosol | 3.1.1.5 | dal:Dalk_2094 | -
1-Acyl-sn-glycero-3-phosphoethanolamine aldehydohydrolase | L-2-Lysophosphatidylethanolamine + H2O <=> Carboxylic acid + H+ + Glycerophosphoethanolamine | cytosol | 3.1.1.5 | dal:Dalk_2094 | -
2-Lysophosphatidylcholine Acylhydrolase | 2-Lysolecithin + H2O <=> Carboxylic acid + H+ + Glycerophosphocholine | cytosol | 3.1.1.5 | dal:Dalk_2094 | -
Sn-Glycero-3-Phosphocholine Glycerophosphohydrolase | Glycerophosphocholine + H2O => H+ + Glycerol-3-phosphate + Choline | cytosol | 3.1.4.2, 3.1.4.46 | lil:LA_3980 or lil:LA_0339 or tmr:Tmar_1404 | -
1.1.1.8-RXN | Glycerol-3-phosphate + NAD <=> NADH + H+ + Glycerone-phosphate | cytosol | 1.1.1.8, 1.1.1.94 | thig:FE785_09965 or lil:LA_3939 or sagr:SAIL_4900 or csep:CP523_01015 | -
Glycerol-3-Phosphate Dehydrogenase (Nad(P)+)-(Nadp) | NADP + Glycerol-3-phosphate <=> NADPH + H+ + Glycerone-phosphate | cytosol | 1.1.1.94 | thig:FE785_09965 or lil:LA_3939 or sagr:SAIL_4900 or csep:CP523_01015 | -
RXN-6841 | FAD + Glycerol-3-phosphate <=> Glycerone-phosphate + FADH2 | cytosol | 1.1.5.3, 1.1.99.5 | lil:LA_2236 or ncv:NCAV_0985 or lil:LA_2261 | -
CTP:sn-glycerol-3-phosphate cytidylyltransferase | CTP + Glycerol-3-phosphate <=> CDPglycerol + PPi | cytosol | 2.7.7.39 | lil:LA_2410 | -
2-Acyl-sn-glycero-3-phosphocholine acylhydrolase | 3-Lysolecithin + H2O <=> H+ + Glycerophosphocholine + Fatty acid | cytosol | 3.1.1.5 | dal:Dalk_2094 | -
Glycerophosphodiester phosphodiesterase (Glycerophosphoethanolamine) | Glycerophosphoethanolamine + H2O => Aminoethanol + H+ + Glycerol-3-phosphate | cytosol | 3.1.4.2, 3.1.4.46 | lil:LA_3980 or lil:LA_0339 or tmr:Tmar_1404 | -

Genes: tth:TT_C0815, lil:LA_2616, thig:FE785_09965, lil:LA_3939, sagr:SAIL_4900, csep:CP523_01015, mxa:MXAN_0034, lil:LA_2001, lil:LA_1139, lil:LA_2236, ncv:NCAV_0985, lil:LA_2261, lil:LA_2410, lil:LA_3980, lil:LA_0339, tmr:Tmar_1404, fsi:Flexsi_0525, weo:ASM33_05685, dal:Dalk_2094, anc:GBB76_17500, bsto:C0V70_02780, lil:LA_3293

Subsystem: Glycerophospholipid metabolism